One subsystem of 177416.18 (emmamglass/PATHGENN), a genome-scale metabolic model of Francisella tularensis subsp. tularensis SCHU S4: 18 reactions and 23 genes.
The model file names no subsystems; reactions are grouped by the subsystem or pathway that their identifiers have in BiGG, VMH, KEGG or MetaCyc, so a group may be only a fragment of its pathway.
Identifiers like ftu:FTT_0588 are KEGG genes, often of other species, which seem to stand in for this genome's matching genes.

- Shikimate + ATP <-> ADP + H+ + 3-phosphoshikimate in the cytosol. ATP:shikimate 3-phosphotransferase (EC 2.7.1.71), encoded by ftu:FTT_1155c.
- 3-phosphoshikimate + Phosphoenolpyruvate -> Phosphate + 5-O--1-Carboxyvinyl-3-phosphoshikimate in the cytosol. 3-Phosphoshikimate 1-Carboxyvinyltransferase (EC 2.5.1.19), encoded by ftu:FTT_0588.
- 5-O--1-Carboxyvinyl-3-phosphoshikimate -> Chorismate + Phosphate in the cytosol. Chorismate Synthase (EC 4.2.3.5), encoded by ftu:FTT_0876c.
- Chorismate -> Prephenate in the cytosol. Chorismate Mutase (EC 5.4.99.5), encoded by mmh:Mmah_1023 or fcn:FN3523_0030 or ftu:FTT_0834.
- H+ + Prephenate -> Phenylpyruvate + H2O + CO2 in the cytosol. Prephenate Dehydratase (EC 4.2.1.51, 4.2.1.91), encoded by ftm:FTM_1575 or ftw:FTW_1809 or ftu:FTT_0575.
- NAD + Prephenate -> NADH + CO2 + p-hydroxyphenylpyruvate in the cytosol. Prephenate Dehydrogenase (EC 1.3.1.12), encoded by tfo:BFO_1679.
- L-Glutamine + Chorismate -> Pyruvate + L-Glutamate + H+ + Anthranilate in the cytosol. ANS (EC 4.1.3.27), encoded by ftu:FTT_1802c or ftq:RO31_2143 or ftu:FTT_0946.
- Anthranilate + PRPP -> N-5-phosphoribosyl-anthranilate + PPi + H+ in the cytosol. ANPRT (EC 2.4.2.18), encoded by ftq:RO31_2142 or daa:AKL17_1428.
- N-5-phosphoribosyl-anthranilate <-> 1-(2-carboxyphenylamino)-1-deoxyribulose 5-phosphate in the cytosol. Pra Isomerase (EC 5.3.1.24), encoded by ftu:FTT_1795c.
- 1-(2-carboxyphenylamino)-1-deoxyribulose 5-phosphate + H+ -> H2O + CO2 + Indoleglycerol phosphate in the cytosol. 1-(2-Carboxyphenylamino)-1-deoxy-D-ribulose-5-phosphate (EC 4.1.1.48), encoded by ftu:FTT_1795c.
- Indoleglycerol phosphate <-> Glyceraldehyde3-phosphate + indol in the cytosol. (1S,2R)-1-C-(Indol-3-Yl)Glycerol 3-Phosphate D-Glyceraldehyde-3-Phosphate-Lyase (EC 4.1.2.8, 4.2.1.20), encoded by ftu:FTT_1772c or ftu:FTT_1773c.
- L-Serine + indol -> L-Tryptophan + H2O in the cytosol. L-Serine hydro-lyase (adding indoleglycerol-phosphate) (EC 4.2.1.122, 4.2.1.20), encoded by ftu:FTT_1772c or ftu:FTT_1773c.
- NH3 + Chorismate -> H2O + Pyruvate + H+ + Anthranilate in the cytosol. Chorismate Pyruvate-Lyase (Amino-Accepting; Anthranilate-Forming) (EC 4.1.3.27), encoded by ftu:FTT_1802c or ftq:RO31_2143 or ftu:FTT_0946.
- H2O + Phosphoenolpyruvate + D-Erythrose4-phosphate -> DAHP + Phosphate in the cytosol. Dahpsyn-Rxn.N (EC 2.5.1.54, 4.1.2.15), encoded by ftu:FTT_0963c.
- DAHP -> Phosphate + 5-Dehydroquinate in the cytosol. 3-Dehydroquinate-Synthase-Rxn.D (EC 4.2.3.4), encoded by ftu:FTT_1154c.
- 5-Dehydroquinate <-> 3-Dehydroshikimate + H2O in the cytosol. 3-DEHYDROQUINATE-DEHYDRATASE-RXN (EC 4.2.1.10), encoded by ftu:FTT_0471.
- NADP + Shikimate <-> NADPH + H+ + 3-Dehydroshikimate in the cytosol. Shikimate 5-Dehydrogenase (EC 1.1.1.25, 1.1.1.282), encoded by ftu:FTT_0411c or ftq:RO31_0271.
- Pretyrosine + H+ -> L-Phenylalanine + H2O + CO2 in the cytosol. L-Arogenate hydro-lyase (decarboxylating) (EC 4.2.1.51, 4.2.1.91), encoded by ftm:FTM_1575 or ftw:FTW_1809 or ftu:FTT_0575.

Subsystem: Phenylalanine, tyrosine and tryptophan biosynthesis